Glutamate metabolism in Bacteroides ovatus ATCC 8483
Subsystem of M_Bacteroides_ovatus_ATCC_8483 (IdunBurgos/SteadierCom-Case-Studies), a genome-scale metabolic model of Bacteroides ovatus ATCC 8483. It holds 8 reactions and 11 genes.
The model file names no subsystems; reactions are grouped by the subsystem or pathway that their identifiers have in BiGG, VMH, KEGG or MetaCyc, so a group may be only a fragment of its pathway.

1. Glutamine Synthetase (GLNS), EC 6.3.1.2
   ATP + L-glutamate + Ammonium -> ADP + L-glutamine + H+ + phosphate  (cytoplasm)
   Genes: 411476.11.252_18.peg or 411476.11.3206_19.peg or 411476.11.4383_19.peg

2. glutaminase (GLUN), EC 1.4.1.13, 1.4.7.1, 3.5.1.2, 3.5.1.38, 4.3.3.6, 6.3.4.2, 6.3.5.2, 6.3.5.4, 6.3.5.5
   L-glutamine + H2O -> L-glutamate + Ammonium  (cytoplasm)
   Genes: 411476.11.602.peg

3. Glutamate Decarboxylase (GLUDC), EC 4.1.1.15
   L-glutamate + H+ -> 4-Aminobutanoate + CO2  (cytoplasm)
   Genes: 411476.11.peg.601

4. glutamate dehydrogenase (NAD) (GLUDxi), EC 1.4.1.4
   L-glutamate + H2O + NAD+ -> 2-Oxoglutarate + H+ + NADH + Ammonium  (cytoplasm)
   Genes: 411476.11.1721_6_8.peg or 411476.11.1933_6.peg

5. glutamate dehydrogenase (NADP) (GLUDy), EC 1.4.1.4
   L-glutamate + H2O + NADP+ <-> 2-Oxoglutarate + H+ + NADPH + Ammonium  (cytoplasm)
   Genes: 411476.11.1721_6_8.peg

6. L-Glutamate:NADP+ oxidoreductase (transaminating) (GLUOX), EC 1.4.1.13
   2 L-glutamate + NADP+ <-> 2-Oxoglutarate + L-glutamine + H+ + NADPH  (cytoplasm)
   Genes: 411476.11.peg.3195 and 411476.11.peg.3196

7. glutamate synthase (NADH2) (GLUSx), EC 1.4.1.13
   2-Oxoglutarate + L-glutamine + H+ + NADH -> 2 L-glutamate + NAD+  (cytoplasm)
   Genes: 411476.11.3195_1.peg or 411476.11.3196_2.peg

8. glutamate synthase (NADPH) (GLUSy), EC 1.4.1.13
   2-Oxoglutarate + L-glutamine + H+ + NADPH -> 2 L-glutamate + NADP+  (cytoplasm)
   Genes: 411476.11.peg.3195 and 411476.11.peg.3196

Genes: 411476.11.252_18.peg, 411476.11.3206_19.peg, 411476.11.4383_19.peg, 411476.11.peg.601, 411476.11.1721_6_8.peg, 411476.11.1933_6.peg, 411476.11.602.peg, 411476.11.peg.3195, 411476.11.peg.3196, 411476.11.3195_1.peg, 411476.11.3196_2.peg